AGORA2 Campylobacter coli H8: Zeatin biosynthesis
Organism: Campylobacter coli H8
3 reactions and 3 genes.

1. 2-Isopentenyl-diphosphate:ATP delta2-isopentenyltransferase (2IPDPIPT)
   ATP + Dimethylallyl diphosphate + H+ <-> Isopentenyladenosine-5-triphosphate + Diphosphate  (cytosol)
   Genes: WP_002793412.1 or CCO93_RS09030

2. O-Acetyl-L-serine acetate-lyase (adding N6-substituted adenine) (ASAL)
   O-Acetyl-L-serine + trans-Zeatin <-> Acetate + H+ + Lupinate  (cytosol)
   Genes: WP_002842819.1

3. 2-Isopentenyl-diphosphate:ADP delta2-isopentenyltransferase (IPDPIPT)
   ADP + Dimethylallyl diphosphate + H+ <-> Isopnetenyladenosine-5-diphosphate + Diphosphate  (cytosol)
   Genes: CCO93_RS09030 or WP_002793412.1